# De Novo Triacylglycerol Biosynthesis TG(15:0/18:1(11Z)/20:2(11Z,14Z)) (SMP0088866, PW089885)

Organism: Rattus norvegicus
Category: Metabolic

## Summary
A triglyceride (TG, triacylglycerol, TAG, or triacylglyceride) is an ester derived from glycerol and three fatty acids. Triglycerides are the main constituents of body fat in humans and other animals, as well as vegetable fat. They are also present in the blood to enable the bidirectional transference of adipose fat and blood glucose from the liver, and are a major component of human skin oils (Wikipedia). De novo biosynthesis of triglycerides is also known as the phosphatidic acid pathway, and it is mainly associated with the liver and adipose tissue. All membrane-localized enzymes are coloured dark green in the image. First, dihydroxyacetone phosphate (or glycerone phosphate) from glycolysis is used by the cytosolic enzyme glycerol-3-phosphate dehydrogenase [NAD(+)] to synthesize sn-glycerol 3-phosphate. Second, the mitochondrial outer membrane enzyme glycerol-3-phosphate acyltransferase esterifies an acyl-group to the sn-1 position of sn-glycerol 3-phosphate to form 1-acyl-sn-glycerol 3-phosphate (lysophosphatidic acid or LPA). The next three steps are localized to the endoplasmic reticulum membrane. The enzyme 1-acyl-sn-glycerol-3-phosphate acyltransferase converts LPA into phosphatidic acid (1,2-diacyl-sn-glycerol 3-phosphate) by esterifying an acyl-group to the sn-2 position of the glycerol backbone. Next, magnesium-dependent phosphatidate phosphatase catalyzes the conversion of phosphatidic acid into diacylglycerol. Last, the enzyme diacylglycerol O-acyltransferase synthesizes triacylglycerol from diacylglycerol and a fatty acyl-CoA.

## Reactions
1. NADH + Dihydroxyacetone phosphate + Hydrogen Ion => NAD + Glycerol 3-phosphate; catalyst: Glycerol-3-phosphate dehydrogenase [NAD(+)], cytoplasmic (Gpd1l)
2. Pentadecanoyl-CoA + Glycerol 3-phosphate => Coenzyme A + LPA(15:0/0:0); catalyst: Glycerol-3-phosphate acyltransferase 2, mitochondrial (Gpat2)
3. Transport: LPA(15:0/0:0) [Mitochondrial Outer Membrane] => LPA(15:0/0:0) [Endoplasmic Reticulum Membrane]
4. LPA(15:0/0:0) + cis-Vaccenoyl-CoA => Coenzyme A + PA(15:0/18:1(11Z)); catalyst: 1-acylglycerol-3-phosphate O-acyltransferase 1
5. Water + PA(15:0/18:1(11Z)) => DG(15:0/18:1(11Z)/0:0) + Phosphate; catalyst: Lipin 2
6. DG(15:0/18:1(11Z)/0:0) + Eicosadienoyl-CoA => Coenzyme A + TG(15:0/18:1(11Z)/20:2(11Z,14Z)); catalyst: Diacylglycerol O-acyltransferase (Dgat1)

## Linked pathways
Glycolysis via Dihydroxyacetone phosphate

## Proteins
Glycerol-3-phosphate dehydrogenase [NAD(+)] (Gpd1l, D3ZAP9); Glycerol-3-phosphate acyltransferase 2, mitochondrial (Gpat2, D3ZI76); 1-acylglycerol-3-phosphate O-acyltransferase 1; Lipin 2; Diacylglycerol O-acyltransferase 1 (Dgat1, Q9ERM3)

## Metabolites
Coenzyme A; DG(15:0/18:1(11Z)/0:0); Dihydroxyacetone phosphate; Eicosadienoyl-CoA; Glycerol 3-phosphate; Hydrogen Ion; LPA(15:0/0:0); NAD; NADH; PA(15:0/18:1(11Z)); Pentadecanoyl-CoA; Phosphate; TG(15:0/18:1(11Z)/20:2(11Z,14Z)); Water; cis-Vaccenoyl-CoA